Pathway: Biosynthesis of amino acids - Paracoccus albus
KEGG pathway pals01230
Organism: Paracoccus albus (Prokaryotes > Bacteria > Alphaproteobacteria > Paracoccus)
Projected from a reference pathway through KEGG orthologs, so not all of it need apply to this organism.
Only part of this genome's gene assignments is listed here.
Class: Pathway map

This map presents a modular architecture of the biosynthesis pathways of twenty amino acids, which may be viewed as consisting of the core part and its extensions. The core part is the KEGG module for conversion of three-carbon compounds from glyceraldehyde-3P to pyruvate, together with the pathways around serine and glycine. This KEGG module is the most conserved one in the KEGG MODULE database and is found in almost all the completely sequenced genomes. The extensions are the pathways containing the reaction modules RM001, RM033, RM032, and RM002 for biosynthesis of branched-chain amino acids (left) and basic amino acids (bottom), and the pathways for biosynthesis of histidine and aromatic amino acids (top right). It is interesting to note that the so-called essential amino acids that cannot be synthesized in human and other organisms generally appear in these extensions. Furthermore, the bottom extension of basic amino acids appears to be most divergent containing multiple pathways for lysine biosynthesis and multiple gene sets for arginine biosynthesis.

Valine/isoleucine biosynthesis, pyruvate => valine / 2-oxobutanoate => isoleucine (module M00019, complete in this genome):
Step 1: Pyruvate => (S)-2-Acetolactate. (S)-2-Acetolactate + CO2 <=> 2 Pyruvate (R00226, EC 2.2.1.6). Catalysed by acetolactate synthase I/II/III large subunit: PAF20_02610, PAF20_12275, PAF20_17600; acetolactate synthase I/III small subunit: ilvN (PAF20_12280).
Step 2: (S)-2-Acetolactate <=> 3-Hydroxy-3-methyl-2-oxobutanoic acid (R05071, EC 1.1.1.86). Catalysed by ketol-acid reductoisomerase: ilvC (PAF20_09290).
Step 3: 3-Hydroxy-3-methyl-2-oxobutanoic acid => (R)-2,3-Dihydroxy-3-methylbutanoate. (R)-2,3-Dihydroxy-3-methylbutanoate + NADP+ <=> 3-Hydroxy-3-methyl-2-oxobutanoic acid + NADPH + H+ (R04440, EC 1.1.1.86). Catalysed by ketol-acid reductoisomerase: ilvC.
  Alternative to steps 2-3: (S)-2-Acetolactate => (R)-2,3-Dihydroxy-3-methylbutanoate. (R)-2,3-Dihydroxy-3-methylbutanoate + NADP+ <=> (S)-2-Acetolactate + NADPH + H+ (R04439, EC 1.1.1.86). Catalysed by ketol-acid reductoisomerase: ilvC.
Step 4: (R)-2,3-Dihydroxy-3-methylbutanoate => 3-Methyl-2-oxobutanoic acid. (R)-2,3-Dihydroxy-3-methylbutanoate <=> 3-Methyl-2-oxobutanoic acid + H2O (R04441, EC 4.2.1.9). Catalysed by dihydroxy-acid dehydratase: ilvD (PAF20_04155).
Step 5: 3-Methyl-2-oxobutanoic acid <=> L-Valine. L-Valine + 2-Oxoglutarate <=> 3-Methyl-2-oxobutanoic acid + L-Glutamate (R01214, EC 2.6.1.42). Catalysed by branched-chain amino acid aminotransferase: PAF20_04845, PAF20_13780.
Step 6: New starting compound: 2-Oxobutanoate => (S)-2-Aceto-2-hydroxybutanoate. Pyruvate + 2-Oxobutanoate <=> (S)-2-Aceto-2-hydroxybutanoate + CO2 (R08648, EC 2.2.1.6). Catalysed by acetolactate synthase I/II/III large subunit: PAF20_02610, PAF20_12275, PAF20_17600; acetolactate synthase I/III small subunit: ilvN.
Step 7: (S)-2-Aceto-2-hydroxybutanoate <=> (R)-3-Hydroxy-3-methyl-2-oxopentanoate (R05069, EC 1.1.1.86). Catalysed by ketol-acid reductoisomerase: ilvC.
Step 8: (R)-3-Hydroxy-3-methyl-2-oxopentanoate => (R)-2,3-Dihydroxy-3-methylpentanoate. (R)-2,3-Dihydroxy-3-methylpentanoate + NADP+ <=> (R)-3-Hydroxy-3-methyl-2-oxopentanoate + NADPH + H+ (R05068, EC 1.1.1.86). Catalysed by ketol-acid reductoisomerase: ilvC.
Step 9: (R)-2,3-Dihydroxy-3-methylpentanoate => (S)-3-Methyl-2-oxopentanoic acid. (R)-2,3-Dihydroxy-3-methylpentanoate <=> (S)-3-Methyl-2-oxopentanoic acid + H2O (R05070, EC 4.2.1.9). Catalysed by dihydroxy-acid dehydratase: ilvD.
Step 10: (S)-3-Methyl-2-oxopentanoic acid <=> L-Isoleucine. L-Isoleucine + 2-Oxoglutarate <=> (S)-3-Methyl-2-oxopentanoic acid + L-Glutamate (R02199, EC 2.6.1.42). Catalysed by branched-chain amino acid aminotransferase: PAF20_04845, PAF20_13780.

Lysine biosynthesis, succinyl-DAP pathway, aspartate => lysine (module M00016, complete in this genome):
Step 1: L-Aspartate => 4-Phospho-L-aspartate. ATP + L-Aspartate <=> ADP + 4-Phospho-L-aspartate (R00480, EC 2.7.2.4). Catalysed by aspartate kinase: PAF20_08300, PAF20_09700.
Step 2: 4-Phospho-L-aspartate => L-Aspartate 4-semialdehyde. L-Aspartate 4-semialdehyde + Orthophosphate + NADP+ <=> 4-Phospho-L-aspartate + NADPH + H+ (R02291, EC 1.2.1.11). Catalysed by aspartate-semialdehyde dehydrogenase: asd (PAF20_15645), PAF20_16395.
Step 3: L-Aspartate 4-semialdehyde => (2S,4S)-4-Hydroxy-2,3,4,5-tetrahydrodipicolinate. L-Aspartate 4-semialdehyde + Pyruvate <=> (2S,4S)-4-Hydroxy-2,3,4,5-tetrahydrodipicolinate + H2O (R10147, EC 4.3.3.7). Catalysed by 4-hydroxy-tetrahydrodipicolinate synthase: dapA (PAF20_15570).
Step 4: (2S,4S)-4-Hydroxy-2,3,4,5-tetrahydrodipicolinate => 2,3,4,5-Tetrahydrodipicolinate. 2,3,4,5-Tetrahydrodipicolinate + NAD+ + H2O <=> (2S,4S)-4-Hydroxy-2,3,4,5-tetrahydrodipicolinate + NADH + H+ (R04198, EC 1.17.1.8). Catalysed by 4-hydroxy-tetrahydrodipicolinate reductase: dapB (PAF20_13815). Alternatively: 2,3,4,5-Tetrahydrodipicolinate + NADP+ + H2O <=> (2S,4S)-4-Hydroxy-2,3,4,5-tetrahydrodipicolinate + NADPH + H+ (R04199, EC 1.17.1.8). Catalysed by 4-hydroxy-tetrahydrodipicolinate reductase: dapB.
Step 5: 2,3,4,5-Tetrahydrodipicolinate => N-Succinyl-2-L-amino-6-oxoheptanedioate. Succinyl-CoA + 2,3,4,5-Tetrahydrodipicolinate + H2O <=> CoA + N-Succinyl-2-L-amino-6-oxoheptanedioate (R04365, EC 2.3.1.117). Catalysed by 2,3,4,5-tetrahydropyridine-2,6-dicarboxylate N-succinyltransferase: dapD (PAF20_00385).
Step 6: N-Succinyl-2-L-amino-6-oxoheptanedioate => N-Succinyl-LL-2,6-diaminoheptanedioate. N-Succinyl-LL-2,6-diaminoheptanedioate + 2-Oxoglutarate <=> N-Succinyl-2-L-amino-6-oxoheptanedioate + L-Glutamate (R04475, EC 2.6.1.17). Catalysed by acetylornithine/N-succinyldiaminopimelate aminotransferase: PAF20_16115.
Step 7: N-Succinyl-LL-2,6-diaminoheptanedioate => LL-2,6-Diaminoheptanedioate. N-Succinyl-LL-2,6-diaminoheptanedioate + H2O <=> Succinate + LL-2,6-Diaminoheptanedioate (R02734, EC 3.5.1.18). Catalysed by succinyl-diaminopimelate desuccinylase: dapE (PAF20_01015), PAF20_07685.
Step 8: LL-2,6-Diaminoheptanedioate <=> meso-2,6-Diaminoheptanedioate (R02735, EC 5.1.1.7). Catalysed by diaminopimelate epimerase: dapF (PAF20_03960).
Step 9: meso-2,6-Diaminoheptanedioate => L-Lysine. meso-2,6-Diaminoheptanedioate <=> L-Lysine + CO2 (R00451, EC 4.1.1.20). Catalysed by diaminopimelate decarboxylase: lysA (PAF20_00980).

Shikimate pathway, phosphoenolpyruvate + erythrose-4P => chorismate (module M00022, complete in this genome):
Step 1: Phosphoenolpyruvate + D-Erythrose 4-phosphate => 2-Dehydro-3-deoxy-D-arabino-heptonate 7-phosphate. Phosphoenolpyruvate + D-Erythrose 4-phosphate + H2O <=> 2-Dehydro-3-deoxy-D-arabino-heptonate 7-phosphate + Orthophosphate (R01826, EC 2.5.1.54). Catalysed by 3-deoxy-7-phosphoheptulonate synthase: PAF20_11225.
Step 2: 2-Dehydro-3-deoxy-D-arabino-heptonate 7-phosphate => 3-Dehydroquinate. 2-Dehydro-3-deoxy-D-arabino-heptonate 7-phosphate <=> 3-Dehydroquinate + Orthophosphate (R03083, EC 4.2.3.4). Catalysed by 3-dehydroquinate synthase: aroB (PAF20_09790).
Step 3: 3-Dehydroquinate => 3-Dehydroshikimate. 3-Dehydroquinate <=> 3-Dehydroshikimate + H2O (R03084, EC 4.2.1.10). Catalysed by 3-dehydroquinate dehydratase II: PAF20_11290.
Step 4: 3-Dehydroshikimate => Shikimate. Shikimate + NADP+ <=> 3-Dehydroshikimate + NADPH + H+ (R02413, EC 1.1.1.25). Catalysed by shikimate dehydrogenase: PAF20_15000.
Step 5: Shikimate => Shikimate 3-phosphate. ATP + Shikimate <=> ADP + Shikimate 3-phosphate (R02412, EC 2.7.1.71). Catalysed by shikimate kinase: PAF20_09795.
Step 6: Shikimate 3-phosphate => 5-O-(1-Carboxyvinyl)-3-phosphoshikimate. Phosphoenolpyruvate + Shikimate 3-phosphate <=> Orthophosphate + 5-O-(1-Carboxyvinyl)-3-phosphoshikimate (R03460, EC 2.5.1.19). Catalysed by 3-phosphoshikimate 1-carboxyvinyltransferase: aroA (PAF20_12480).
Step 7: 5-O-(1-Carboxyvinyl)-3-phosphoshikimate => Chorismate. 5-O-(1-Carboxyvinyl)-3-phosphoshikimate <=> Chorismate + Orthophosphate (R01714, EC 4.2.3.5). Catalysed by chorismate synthase: aroC (PAF20_00345).

Tryptophan biosynthesis, chorismate => tryptophan (module M00023, complete in this genome):
Step 1: Chorismate => Anthranilate. Chorismate + Ammonia <=> Anthranilate + Pyruvate + H2O (R00985, EC 4.1.3.27). Catalysed by anthranilate synthase component I: trpE (PAF20_09385); anthranilate synthase component II: PAF20_09405. Alternatively: Chorismate + L-Glutamine <=> Anthranilate + Pyruvate + L-Glutamate (R00986, EC 4.1.3.27). Catalysed by anthranilate synthase component I: trpE; anthranilate synthase component II: PAF20_09405.
Step 2: Anthranilate => N-(5-Phospho-D-ribosyl)anthranilate. N-(5-Phospho-D-ribosyl)anthranilate + Diphosphate <=> Anthranilate + 5-Phospho-alpha-D-ribose 1-diphosphate (R01073, EC 2.4.2.18). Catalysed by anthranilate phosphoribosyltransferase: trpD (PAF20_09410).
Step 3: N-(5-Phospho-D-ribosyl)anthranilate <=> 1-(2-Carboxyphenylamino)-1-deoxy-D-ribulose 5-phosphate (R03509, EC 5.3.1.24). Catalysed by phosphoribosylanthranilate isomerase: PAF20_04810.
Step 4: 1-(2-Carboxyphenylamino)-1-deoxy-D-ribulose 5-phosphate => Indoleglycerol phosphate. 1-(2-Carboxyphenylamino)-1-deoxy-D-ribulose 5-phosphate <=> Indoleglycerol phosphate + CO2 + H2O (R03508, EC 4.1.1.48). Catalysed by indole-3-glycerol phosphate synthase: trpC (PAF20_09420).
Step 5: Indoleglycerol phosphate => L-Tryptophan. L-Serine + Indoleglycerol phosphate <=> L-Tryptophan + D-Glyceraldehyde 3-phosphate + H2O (R02722, EC 4.2.1.20). Catalysed by tryptophan synthase alpha chain: trpA (PAF20_08690); tryptophan synthase beta chain: trpB (PAF20_08185), trpB (PAF20_10135).

Glycolysis, core module involving three-carbon compounds (module M00002, complete in this genome):
Step 1: Glycerone phosphate <=> D-Glyceraldehyde 3-phosphate. D-Glyceraldehyde 3-phosphate <=> Glycerone phosphate (R01015, EC 5.3.1.1). Catalysed by triosephosphate isomerase (TIM): tpiA (PAF20_02735).
Step 2: D-Glyceraldehyde 3-phosphate <=> 3-Phospho-D-glyceroyl phosphate. D-Glyceraldehyde 3-phosphate + Orthophosphate + NAD+ <=> 3-Phospho-D-glyceroyl phosphate + NADH + H+ (R01061, EC 1.2.1.12). Catalysed by glyceraldehyde 3-phosphate dehydrogenase (phosphorylating): gap (PAF20_11815).
Step 3: 3-Phospho-D-glyceroyl phosphate <=> 3-Phospho-D-glycerate. ATP + 3-Phospho-D-glycerate <=> ADP + 3-Phospho-D-glyceroyl phosphate (R01512, EC 2.7.2.3). Catalysed by phosphoglycerate kinase: PAF20_03385.
Step 4: 3-Phospho-D-glycerate <=> 2-Phospho-D-glycerate. 2-Phospho-D-glycerate <=> 3-Phospho-D-glycerate (R01518, EC 5.4.2.12). Catalysed by 2,3-bisphosphoglycerate-independent phosphoglycerate mutase: gpmI (PAF20_00360).
Step 5: 2-Phospho-D-glycerate <=> Phosphoenolpyruvate. 2-Phospho-D-glycerate <=> Phosphoenolpyruvate + H2O (R00658, EC 4.2.1.11). Catalysed by enolase 1/2/3: eno (PAF20_04120).
Step 6: Phosphoenolpyruvate => Pyruvate. ATP + Pyruvate <=> ADP + Phosphoenolpyruvate (R00200, EC 2.7.1.40). Catalysed by pyruvate kinase: pyk (PAF20_04335).

Ornithine biosynthesis, glutamate => ornithine (module M00028, complete in this genome):
Step 1: L-Glutamate => N-Acetyl-L-glutamate. Acetyl-CoA + L-Glutamate <=> CoA + N-Acetyl-L-glutamate (R00259, EC 2.3.1.1). Catalysed by glutamate N-acetyltransferase / amino-acid N-acetyltransferase: argJ (PAF20_00660).
Step 2: N-Acetyl-L-glutamate => N-Acetyl-L-glutamate 5-phosphate. ATP + N-Acetyl-L-glutamate <=> ADP + N-Acetyl-L-glutamate 5-phosphate (R02649, EC 2.7.2.8). Catalysed by acetylglutamate kinase: argB (PAF20_10125).
Step 3: N-Acetyl-L-glutamate 5-phosphate => N-Acetyl-L-glutamate 5-semialdehyde. N-Acetyl-L-glutamate 5-semialdehyde + Orthophosphate + NADP+ <=> N-Acetyl-L-glutamate 5-phosphate + NADPH + H+ (R03443, EC 1.2.1.38). Catalysed by N-acetyl-gamma-glutamyl-phosphate reductase: argC (PAF20_00355).
Step 4: N-Acetyl-L-glutamate 5-semialdehyde => N-Acetylornithine. N-Acetylornithine + 2-Oxoglutarate <=> N-Acetyl-L-glutamate 5-semialdehyde + L-Glutamate (R02283, EC 2.6.1.11). Catalysed by acetylornithine/N-succinyldiaminopimelate aminotransferase: PAF20_16115.
Step 5: N-Acetylornithine => L-Ornithine. N-Acetylornithine + L-Glutamate <=> L-Ornithine + N-Acetyl-L-glutamate (R02282, EC 2.3.1.35). Catalysed by glutamate N-acetyltransferase / amino-acid N-acetyltransferase: argJ.

Pentose phosphate pathway, non-oxidative phase, fructose-6P => ribose-5P (module M00007, complete in this genome):
Step 1: D-Fructose 6-phosphate + D-Glyceraldehyde 3-phosphate <=> D-Erythrose 4-phosphate + D-Xylulose 5-phosphate (R01067, EC 2.2.1.1). Catalysed by transketolase: tkt (PAF20_08825), PAF20_17620, PAF20_17625.
Step 2: D-Erythrose 4-phosphate + D-Fructose 6-phosphate <=> Sedoheptulose 7-phosphate + D-Glyceraldehyde 3-phosphate. Sedoheptulose 7-phosphate + D-Glyceraldehyde 3-phosphate <=> D-Erythrose 4-phosphate + D-Fructose 6-phosphate (R08575, EC 2.2.1.2). Catalysed by transaldolase: fsa (PAF20_09320).
Step 3: Sedoheptulose 7-phosphate + D-Glyceraldehyde 3-phosphate <=> D-Ribose 5-phosphate + D-Xylulose 5-phosphate (R01641, EC 2.2.1.1). Catalysed by transketolase: tkt, PAF20_17620, PAF20_17625.
Step 4: D-Xylulose 5-phosphate <=> D-Ribulose 5-phosphate. D-Ribulose 5-phosphate <=> D-Xylulose 5-phosphate (R01529, EC 5.1.3.1). Catalysed by ribulose-phosphate 3-epimerase: rpe (PAF20_13675).
Step 5: D-Ribulose 5-phosphate <=> D-Ribose 5-phosphate. D-Ribose 5-phosphate <=> D-Ribulose 5-phosphate (R01056, EC 5.3.1.6). Catalysed by ribose 5-phosphate isomerase A: rpiA (PAF20_04420).

Serine biosynthesis, glycerate-3P => serine (module M00020, complete in this genome):
Step 1: 3-Phospho-D-glycerate <=> 3-Phosphonooxypyruvate. 3-Phospho-D-glycerate + NAD+ <=> 3-Phosphonooxypyruvate + NADH + H+ (R01513, EC 1.1.1.95). Catalysed by D-3-phosphoglycerate dehydrogenase / 2-oxoglutarate reductase: serA (PAF20_00715), PAF20_06875, PAF20_10705.
Step 2: 3-Phosphonooxypyruvate <=> O-Phospho-L-serine. O-Phospho-L-serine + 2-Oxoglutarate <=> 3-Phosphonooxypyruvate + L-Glutamate (R04173, EC 2.6.1.52). Catalysed by phosphoserine aminotransferase: PAF20_00720.
Step 3: O-Phospho-L-serine => L-Serine. O-Phospho-L-serine + H2O <=> L-Serine + Orthophosphate (R00582, EC 3.1.3.3). Catalysed by phosphoserine phosphatase: serB (PAF20_15335).

Phenylalanine biosynthesis, chorismate => phenylpyruvate => phenylalanine (module M00024, complete in this genome):
Step 1: Chorismate <=> Prephenate (R01715, EC 5.4.99.5). Catalysed by chorismate mutase: PAF20_10300.
Step 2: Prephenate => Phenylpyruvate. Prephenate <=> Phenylpyruvate + H2O + CO2 (R01373, EC 4.2.1.51). Catalysed by prephenate dehydratase: PAF20_04350.
Step 3: Phenylpyruvate => L-Phenylalanine. L-Phenylalanine + 2-Oxoglutarate <=> Phenylpyruvate + L-Glutamate (R00694, EC 2.6.1.1, 2.6.1.57, 2.6.1.9). Catalysed by aspartate aminotransferase: PAF20_02575; histidinol-phosphate aminotransferase: PAF20_00560, hisC (PAF20_03325); aromatic-amino-acid transaminase: PAF20_08650.

Tyrosine biosynthesis, chorismate => arogenate => tyrosine (module M00040, complete in this genome):
Step 1: Chorismate => Prephenate. Reaction R01715 (PAF20_10300), as in step 1 of module M00024.
Step 2: Prephenate => L-Arogenate. Oxaloacetate + L-Arogenate <=> L-Aspartate + Prephenate (R01731, EC 2.6.1.57). Catalysed by aromatic-amino-acid transaminase: PAF20_08650.
Step 3: L-Arogenate => L-Tyrosine. L-Arogenate + NAD+ <=> L-Tyrosine + CO2 + NADH + H+ (R00732, EC 1.3.1.43). Catalysed by cyclohexadieny/prephenate dehydrogenase: PAF20_03320.

Citrate cycle, first carbon oxidation, oxaloacetate => 2-oxoglutarate (module M00010, complete in this genome):
Step 1: Oxaloacetate + Acetyl-CoA => Citrate. Citrate + CoA <=> Acetyl-CoA + H2O + Oxaloacetate (R00351, EC 2.3.3.1, 2.3.3.5). Catalysed by citrate synthase: gltA (PAF20_10445); 2-methylcitrate synthase: prpC (PAF20_13385).
Step 2: Citrate => Isocitrate. Citrate <=> cis-Aconitate + H2O (R01325, EC 4.2.1.3). Catalysed by aconitate hydratase 2 / 2-methylisocitrate dehydratase: PAF20_14400; aconitate hydratase A / 2-methylisocitrate dehydratase: acnA (PAF20_02120). Then: Isocitrate <=> cis-Aconitate + H2O (R01900, EC 4.2.1.3). Catalysed by aconitate hydratase 2 / 2-methylisocitrate dehydratase: PAF20_14400; aconitate hydratase A / 2-methylisocitrate dehydratase: acnA. Alternatively: Citrate <=> Isocitrate (R01324, EC 4.2.1.3). Catalysed by aconitate hydratase 2 / 2-methylisocitrate dehydratase: PAF20_14400; aconitate hydratase A / 2-methylisocitrate dehydratase: acnA.
Step 3: Isocitrate => 2-Oxoglutarate. Isocitrate + NADP+ <=> Oxalosuccinate + NADPH + H+ (R01899, EC 1.1.1.42). Catalysed by isocitrate dehydrogenase: PAF20_09135. Then: Oxalosuccinate <=> 2-Oxoglutarate + CO2 (R00268, EC 1.1.1.42). Catalysed by isocitrate dehydrogenase: PAF20_09135. Alternatively: Isocitrate + NADP+ <=> 2-Oxoglutarate + CO2 + NADPH + H+ (R00267, EC 1.1.1.42). Catalysed by isocitrate dehydrogenase: PAF20_09135.

Arginine biosynthesis, ornithine => arginine (module M00844, complete in this genome):
Step 1: Carbamoyl phosphate + L-Ornithine => L-Citrulline. Carbamoyl phosphate + L-Ornithine <=> Orthophosphate + L-Citrulline (R01398, EC 2.1.3.3). Catalysed by ornithine carbamoyltransferase: argF (PAF20_16125).
Step 2: L-Citrulline + L-Aspartate => N-(L-Arginino)succinate. ATP + L-Citrulline + L-Aspartate <=> AMP + Diphosphate + N-(L-Arginino)succinate (R01954, EC 6.3.4.5). Catalysed by argininosuccinate synthase: PAF20_15845.
Step 3: N-(L-Arginino)succinate => L-Arginine + Fumarate. N-(L-Arginino)succinate <=> Fumarate + L-Arginine (R01086, EC 4.3.2.1). Catalysed by argininosuccinate lyase: argH (PAF20_00965).

Cysteine biosynthesis, serine => cysteine (module M00021, complete in this genome):
Step 1: L-Serine => O-Acetyl-L-serine. L-Serine + Acetyl-CoA <=> O-Acetyl-L-serine + CoA (R00586, EC 2.3.1.30). Catalysed by serine O-acetyltransferase: cysE (PAF20_07940).
Step 2: O-Acetyl-L-serine + Hydrogen sulfide => L-Cysteine. O-Acetyl-L-serine + Hydrogen sulfide <=> L-Cysteine + Acetate (R00897, EC 2.5.1.47). Catalysed by cysteine synthase: PAF20_04705.

Proline biosynthesis, glutamate => proline (module M00015, complete in this genome):
Step 1: L-Glutamate => L-Glutamyl 5-phosphate. ATP + L-Glutamate <=> ADP + L-Glutamyl 5-phosphate (R00239, EC 2.7.2.11). Catalysed by glutamate 5-kinase: proB (PAF20_04145).
Step 2: L-Glutamyl 5-phosphate => L-Glutamate 5-semialdehyde. Reaction R03313.
Step 3: L-Glutamate 5-semialdehyde => (S)-1-Pyrroline-5-carboxylate. L-Glutamate 5-semialdehyde <=> (S)-1-Pyrroline-5-carboxylate + H2O (R03314). Non-enzymatic.
Step 4: (S)-1-Pyrroline-5-carboxylate => L-Proline. L-Proline + NADP+ <=> (S)-1-Pyrroline-5-carboxylate + NADPH + H+ (R01251, EC 1.5.1.2). Catalysed by pyrroline-5-carboxylate reductase: proC (PAF20_12040).

Methionine biosynthesis, aspartate => homoserine => methionine (module M00017, partly present):
Step 1: L-Aspartate => 4-Phospho-L-aspartate. Reaction R00480 (PAF20_08300, PAF20_09700), as in step 1 of module M00016.
Step 2: 4-Phospho-L-aspartate => L-Aspartate 4-semialdehyde. Reaction R02291 (asd, PAF20_16395), as in step 2 of module M00016.
Step 3: L-Aspartate 4-semialdehyde => L-Homoserine. L-Homoserine + NAD+ <=> L-Aspartate 4-semialdehyde + NADH + H+ (R01773, EC 1.1.1.3). Catalysed by homoserine dehydrogenase: PAF20_09510. Alternatively: L-Homoserine + NADP+ <=> L-Aspartate 4-semialdehyde + NADPH + H+ (R01775, EC 1.1.1.3). Catalysed by homoserine dehydrogenase: PAF20_09510.
Step 4: L-Homoserine => O-Succinyl-L-homoserine. Succinyl-CoA + L-Homoserine <=> CoA + O-Succinyl-L-homoserine (R01777, EC 2.3.1.46). Catalysed by homoserine O-succinyltransferase/O-acetyltransferase: metA (PAF20_11705).
Step 5: O-Succinyl-L-homoserine => L-Cystathionine. Reaction R03260.
Step 6: From the product of step 3: L-Homoserine => O-Phospho-L-homoserine. Reaction R01771.
Step 7: O-Phospho-L-homoserine => L-Cystathionine. Reaction R13363.
Step 8: L-Cystathionine => L-Homocysteine. L-Cystathionine + H2O <=> L-Homocysteine + Ammonia + Pyruvate (R01286, EC 4.4.1.13). Catalysed by cysteine-S-conjugate beta-lyase: PAF20_00820.
Step 9: L-Homocysteine => L-Methionine. 5-Methyltetrahydrofolate + L-Homocysteine <=> Tetrahydrofolate + L-Methionine (R00946, EC 2.1.1.13). Catalysed by 5-methyltetrahydrofolate--homocysteine methyltransferase: metH (PAF20_00530). Alternatively: 5-Methyltetrahydropteroyltri-L-glutamate + L-Homocysteine <=> Tetrahydropteroyltri-L-glutamate + L-Methionine (R04405, EC 2.1.1.14). Catalysed by 5-methyltetrahydropteroyltriglutamate--homocysteine methyltransferase: PAF20_06725.

Histidine biosynthesis, PRPP => histidine (module M00026, partly present):
Step 1: 5-Phospho-alpha-D-ribose 1-diphosphate => 1-(5-Phospho-D-ribosyl)-ATP. 1-(5-Phospho-D-ribosyl)-ATP + Diphosphate <=> ATP + 5-Phospho-alpha-D-ribose 1-diphosphate (R01071, EC 2.4.2.17). Catalysed by ATP phosphoribosyltransferase: hisG (PAF20_03575); ATP phosphoribosyltransferase regulatory subunit: PAF20_03580.
Step 2: 1-(5-Phospho-D-ribosyl)-ATP => Phosphoribosyl-AMP. 1-(5-Phospho-D-ribosyl)-ATP + H2O <=> Phosphoribosyl-AMP + Diphosphate (R04035, EC 3.6.1.31). Catalysed by phosphoribosyl-ATP pyrophosphohydrolase: PAF20_12435.
Step 3: Phosphoribosyl-AMP => 5-(5-Phospho-D-ribosylaminoformimino)-1-(5-phosphoribosyl)-imidazole-4-carboxamide. Phosphoribosyl-AMP + H2O <=> 5-(5-Phospho-D-ribosylaminoformimino)-1-(5-phosphoribosyl)-imidazole-4-carboxamide (R04037, EC 3.5.4.19). Catalysed by phosphoribosyl-AMP cyclohydrolase: hisI (PAF20_05955).
Step 4: 5-(5-Phospho-D-ribosylaminoformimino)-1-(5-phosphoribosyl)-imidazole-4-carboxamide <=> N-(5'-Phospho-D-1'-ribulosylformimino)-5-amino-1-(5''-phospho-D-ribosyl)-4-imidazolecarboxamide (R04640, EC 5.3.1.16). Catalysed by phosphoribosylformimino-5-aminoimidazole carboxamide ribotide isomerase: hisA (PAF20_12420).
Step 5: N-(5'-Phospho-D-1'-ribulosylformimino)-5-amino-1-(5''-phospho-D-ribosyl)-4-imidazolecarboxamide => D-erythro-1-(Imidazol-4-yl)glycerol 3-phosphate. N-(5'-Phospho-D-1'-ribulosylformimino)-5-amino-1-(5''-phospho-D-ribosyl)-4-imidazolecarboxamide + L-Glutamine <=> D-erythro-1-(Imidazol-4-yl)glycerol 3-phosphate + 1-(5'-Phosphoribosyl)-5-amino-4-imidazolecarboxamide + L-Glutamate (R04558, EC 4.3.2.10). Catalysed by imidazole glycerol-phosphate synthase subunit HisF: hisF (PAF20_12430); imidazole glycerol-phosphate synthase subunit HisH: hisH (PAF20_12410).
Step 6: D-erythro-1-(Imidazol-4-yl)glycerol 3-phosphate => 3-(Imidazol-4-yl)-2-oxopropyl phosphate. D-erythro-1-(Imidazol-4-yl)glycerol 3-phosphate <=> 3-(Imidazol-4-yl)-2-oxopropyl phosphate + H2O (R03457, EC 4.2.1.19). Catalysed by imidazoleglycerol-phosphate dehydratase: hisB (PAF20_12405).
Step 7: 3-(Imidazol-4-yl)-2-oxopropyl phosphate => L-Histidinol phosphate. L-Histidinol phosphate + 2-Oxoglutarate <=> 3-(Imidazol-4-yl)-2-oxopropyl phosphate + L-Glutamate (R03243, EC 2.6.1.9). Catalysed by histidinol-phosphate aminotransferase: PAF20_00560, hisC.
Step 8: L-Histidinol phosphate => L-Histidinol. Reaction R03013.
Step 9: L-Histidinol => L-Histidinal. L-Histidinol + NAD+ <=> L-Histidinal + NADH + H+ (R03012, EC 1.1.1.23). Catalysed by histidinol dehydrogenase: hisD (PAF20_04980), hisD (PAF20_11190).
Step 10: L-Histidinal => L-Histidine. L-Histidinal + H2O + NAD+ <=> L-Histidine + NADH + H+ (R01163, EC 1.1.1.23). Catalysed by histidinol dehydrogenase: hisD.

Tyrosine biosynthesis, chorismate => HPP => tyrosine (module M00025, partly present):
Step 1: Chorismate => Prephenate. Reaction R01715 (PAF20_10300), as in step 1 of module M00024.
Step 2: Prephenate => 3-(4-Hydroxyphenyl)pyruvate. Prephenate + NAD+ <=> 3-(4-Hydroxyphenyl)pyruvate + CO2 + NADH + H+ (R01728, EC 1.3.1.12). Catalysed by cyclohexadieny/prephenate dehydrogenase: PAF20_03320.
Step 3: 3-(4-Hydroxyphenyl)pyruvate => L-Tyrosine. L-Tyrosine + 2-Oxoglutarate <=> 3-(4-Hydroxyphenyl)pyruvate + L-Glutamate (R00734, EC 2.6.1.1, 2.6.1.57, 2.6.1.9). Catalysed by aspartate aminotransferase: PAF20_02575; histidinol-phosphate aminotransferase: PAF20_00560, hisC; aromatic-amino-acid transaminase: PAF20_08650.

Isoleucine biosynthesis, pyruvate => 2-oxobutanoate (module M00535, partly present):
Step 1: Pyruvate => (R)-2-Methylmalate. Reaction R07399.
Step 2: (R)-2-Methylmalate => 2-Methylmaleate. (R)-2-Methylmalate <=> 2-Methylmaleate + H2O (R03896, EC 4.2.1.35). Catalysed by 3-isopropylmalate/(R)-2-methylmalate dehydratase large subunit: leuC (PAF20_00600); 3-isopropylmalate/(R)-2-methylmalate dehydratase small subunit: leuD (PAF20_00595).
Step 3: 2-Methylmaleate => D-erythro-3-Methylmalate. 2-Methylmaleate + H2O <=> D-erythro-3-Methylmalate (R03898, EC 4.2.1.35). Catalysed by 3-isopropylmalate/(R)-2-methylmalate dehydratase large subunit: leuC; 3-isopropylmalate/(R)-2-methylmalate dehydratase small subunit: leuD.
Step 4: D-erythro-3-Methylmalate => 2-Oxobutanoate. 2-Oxobutanoate + CO2 + NADH + H+ <=> D-erythro-3-Methylmalate + NAD+ (R00994, EC 1.1.1.85). Catalysed by 3-isopropylmalate dehydrogenase: leuB (PAF20_00580).

Further reactions:
  L-Threonine => 2-Oxobutanoate. L-Threonine <=> 2-Oxobutanoate + Ammonia (R00996, EC 4.3.1.19). Catalysed by threonine dehydratase: eutB (PAF20_08320), PAF20_08440, ilvA (PAF20_15850).
  L-Methionine => S-Adenosyl-L-methionine. Orthophosphate + Diphosphate + S-Adenosyl-L-methionine <=> ATP + L-Methionine + H2O (R00177, EC 2.5.1.6). Catalysed by S-adenosylmethionine synthetase: metK (PAF20_14720).
  S-Adenosyl-L-homocysteine => S-Ribosyl-L-homocysteine. S-Adenosyl-L-homocysteine + H2O <=> S-Ribosyl-L-homocysteine + Adenine (R00194, EC 3.2.2.9). Catalysed by adenosylhomocysteine nucleosidase: PAF20_00735.
  L-Arginine => L-Ornithine + Urea. L-Arginine + H2O <=> L-Ornithine + Urea (R00551, EC 3.5.3.1). Catalysed by arginase: rocF (PAF20_00510).
  O-Phospho-L-homoserine => L-Threonine. O-Phospho-L-homoserine + H2O <=> L-Threonine + Orthophosphate (R01466, EC 4.2.3.1). Catalysed by threonine synthase: thrC (PAF20_01815).
  D-Fructose 6-phosphate <=> D-Fructose 1,6-bisphosphate. ATP + D-Fructose 6-phosphate <=> ADP + D-Fructose 1,6-bisphosphate (R00756, EC 2.7.1.11). Catalysed by 6-phosphofructokinase 2: PAF20_12115.
  D-Fructose 1,6-bisphosphate <=> D-Glyceraldehyde 3-phosphate. D-Fructose 1,6-bisphosphate <=> Glycerone phosphate + D-Glyceraldehyde 3-phosphate (R01068, EC 4.1.2.13). Catalysed by fructose-bisphosphate aldolase, class I: PAF20_09705.
  L-Arogenate => L-Phenylalanine. L-Arogenate <=> L-Phenylalanine + H2O + CO2 (R00691, EC 4.2.1.51). Catalysed by prephenate dehydratase: PAF20_04350.
  D-Ribose 5-phosphate => 5-Phospho-alpha-D-ribose 1-diphosphate. ATP + D-Ribose 5-phosphate <=> AMP + 5-Phospho-alpha-D-ribose 1-diphosphate (R01049, EC 2.7.6.1). Catalysed by ribose-phosphate pyrophosphokinase: PAF20_10140.
  L-Aspartate 4-semialdehyde => L-2,4-Diaminobutanoate. L-Glutamate + L-Aspartate 4-semialdehyde <=> 2-Oxoglutarate + L-2,4-Diaminobutanoate (R06977, EC 2.6.1.76). Catalysed by diaminobutyrate-2-oxoglutarate transaminase: ectB (PAF20_08290).
  Pyruvate => Oxaloacetate. ATP + Pyruvate + HCO3- <=> ADP + Orthophosphate + Oxaloacetate (R00344, EC 6.4.1.1). Catalysed by pyruvate carboxylase: PAF20_07600.
  3-Methyl-2-oxobutanoic acid => alpha-Isopropylmalate. alpha-Isopropylmalate + CoA <=> Acetyl-CoA + 3-Methyl-2-oxobutanoic acid + H2O (R01213, EC 2.3.3.13). Catalysed by 2-isopropylmalate synthase: PAF20_03675, cimA (PAF20_05440).
  alpha-Isopropylmalate => (2R,3S)-3-Isopropylmalate. (2R,3S)-3-Isopropylmalate <=> alpha-Isopropylmalate (R10170, EC 4.2.1.33). Catalysed by 3-isopropylmalate/(R)-2-methylmalate dehydratase large subunit: leuC; 3-isopropylmalate/(R)-2-methylmalate dehydratase small subunit: leuD.
  (2R,3S)-3-Isopropylmalate => 4-Methyl-2-oxopentanoate. (2R,3S)-3-Isopropylmalate + NAD+ <=> 4-Methyl-2-oxopentanoate + CO2 + NADH + H+ (R10052, EC 1.1.1.85). Catalysed by 3-isopropylmalate dehydrogenase: leuB.
  L-Aspartate <=> Oxaloacetate. L-Aspartate + 2-Oxoglutarate <=> Oxaloacetate + L-Glutamate (R00355, EC 2.6.1.1). Catalysed by aspartate aminotransferase: PAF20_02575.
  L-Glutamate => L-Glutamine. ATP + L-Glutamate + Ammonia <=> ADP + Orthophosphate + L-Glutamine (R00253, EC 6.3.1.2). Catalysed by glutamine synthetase: PAF20_01095, PAF20_01130, glnA (PAF20_01400), PAF20_06395, PAF20_17305.
  L-Glutamine => L-Glutamate. 2 L-Glutamate + NADP+ <=> L-Glutamine + 2-Oxoglutarate + NADPH + H+ (R00114, EC 1.4.1.13). Catalysed by glutamate synthase (NADPH) large chain: gltB (PAF20_15775); glutamate synthase (NADPH) small chain: PAF20_15760.
  L-Threonine <=> Glycine. L-Threonine <=> Glycine + Acetaldehyde (R00751, EC 4.1.2.48). Catalysed by threonine aldolase: PAF20_10155.
  Glycine <=> L-Serine. 5,10-Methylenetetrahydrofolate + Glycine + H2O <=> Tetrahydrofolate + L-Serine (R00945, EC 2.1.2.1). Catalysed by glycine hydroxymethyltransferase: PAF20_10420.
  L-Serine => Pyruvate. L-Serine <=> Pyruvate + Ammonia (R00220, EC 4.3.1.17, 4.3.1.19). Catalysed by L-serine dehydratase: PAF20_05385; threonine dehydratase: eutB, PAF20_08440, ilvA.
  (S)-1-Pyrroline-5-carboxylate => L-Proline. L-Proline + NAD+ <=> (S)-1-Pyrroline-5-carboxylate + NADH + H+ (R01248, EC 1.5.1.2). Catalysed by pyrroline-5-carboxylate reductase: proC.
  O-Phospho-L-serine => L-Cysteine. O-Phospho-L-serine + Hydrogen sulfide <=> L-Cysteine + Orthophosphate (R07274, EC 2.5.1.47). Catalysed by cysteine synthase: PAF20_04705.
  L-Histidinol => L-Histidine. L-Histidinol + 2 NAD+ + H2O <=> L-Histidine + 2 NADH + 2 H+ (R01158, EC 1.1.1.23). Catalysed by histidinol dehydrogenase: hisD.
  L-Leucine <=> 4-Methyl-2-oxopentanoate. L-Leucine + 2-Oxoglutarate <=> 4-Methyl-2-oxopentanoate + L-Glutamate (R01090, EC 2.6.1.42). Catalysed by branched-chain amino acid aminotransferase: PAF20_04845, PAF20_13780.

Modules complete in this genome:
  Valine/isoleucine biosynthesis, pyruvate => valine / 2-oxobutanoate => isoleucine (M00019)
  Serine biosynthesis, glycerate-3P => serine (M00020)
  Cysteine biosynthesis, serine => cysteine (M00021)
  Shikimate pathway, phosphoenolpyruvate + erythrose-4P => chorismate (M00022)
  Tryptophan biosynthesis, chorismate => tryptophan (M00023)
  Phenylalanine biosynthesis, chorismate => phenylpyruvate => phenylalanine (M00024)
  Ornithine biosynthesis, glutamate => ornithine (M00028)
  Ectoine biosynthesis, aspartate => ectoine (M00033)
  Tyrosine biosynthesis, chorismate => arogenate => tyrosine (M00040)
  Citrate cycle, first carbon oxidation, oxaloacetate => 2-oxoglutarate (M00010)
  Glycolysis, core module involving three-carbon compounds (M00002)
  PRPP biosynthesis, ribose-5P => PRPP (M00005)
  Pentose phosphate pathway, non-oxidative phase, fructose-6P => ribose-5P (M00007)
  Proline biosynthesis, glutamate => proline (M00015)
  Lysine biosynthesis, succinyl-DAP pathway, aspartate => lysine (M00016)
  Isoleucine biosynthesis, threonine => 2-oxobutanoate => isoleucine (M00570)
  Leucine biosynthesis, 2-oxoisovalerate => 2-oxoisocaproate (M00432)
  Arginine biosynthesis, ornithine => arginine (M00844)
